L-lysine biosynthesis VI in an organism or community that the file does not name
Subsystem of Rectum.out.p_ctg.gfa.seq.fa.len.circular.fa.058 (ParkinsonLab/ChickenGIT_modeling), a genome-scale metabolic model of an organism or community that the file does not name. It holds 5 reactions and 4 genes.

- ATP + L-Aspartate <=> ADP + 4-Phospho-L-aspartate in the cytosol. ATP:L-aspartate 4-phosphotransferase (EC 2.7.2.4), encoded by Rectum_out_p_ctg_gfa_seq_fa_len_circular_720894_721880. KEGG R00480; MetaNetX MNXR96085.
- Phosphate + NADP + L-Aspartate4-semialdehyde <=> H+ + NADPH + 4-Phospho-L-aspartate in the cytosol. L-Aspartate-4-semialdehyde:NADP+ oxidoreductase (phosphorylating) (EC 1.2.1.11), encoded by Rectum_out_p_ctg_gfa_seq_fa_len_circular_1136286_1137251. KEGG R02291; MetaNetX MNXR96039.
- Pyruvate + L-Aspartate4-semialdehyde => H2O + H+ + (2S,4S)-4-Hydroxy-2,3,4,5-tetrahydrodipicolinate in the cytosol. L-Aspartate-4-semialdehyde hydro-lyase (adding pyruvate and cyclizing) (EC 4.3.3.7, 4.2.1.52), encoded by Rectum_out_p_ctg_gfa_seq_fa_len_circular_98916_99785.
- H+ + NADH + (2S,4S)-4-Hydroxy-2,3,4,5-tetrahydrodipicolinate => H2O + NAD + tetrahydrodipicolinate in the cytosol. 2,3,4,5-Tetrahydrodipicolinate:NAD+ oxidoreductase (EC 1.17.1.8, 1.3.1.26), encoded by Rectum_out_p_ctg_gfa_seq_fa_len_circular_99827_100543.
- H+ + NADPH + (2S,4S)-4-Hydroxy-2,3,4,5-tetrahydrodipicolinate => H2O + NADP + tetrahydrodipicolinate in the cytosol. 2,3,4,5-Tetrahydrodipicolinate:NADP+ oxidoreductase (EC 1.17.1.8, 1.3.1.26), encoded by Rectum_out_p_ctg_gfa_seq_fa_len_circular_99827_100543.